A KEGG organism pathway
Organism: Propithecus coquereli (Coquerel's sifaka) (Eukaryotes > Animals > Mammals > Primates)
The steps and any description are KEGG's general ones. This genome's genes are matched to them by orthology.

Reaction sequence 1
(1) ADP => dADP. dADP + Thioredoxin disulfide + H2O <=> Thioredoxin + ADP (R02017, EC 1.17.4.1). Catalysed by ribonucleoside-diphosphate reductase subunit M1: RRM1 (105811479); ribonucleoside-diphosphate reductase subunit M2: RRM2B (105809729), RRM2 (105824837).
(2) dADP <=> dATP. ATP + dADP <=> ADP + dATP (R01137, EC 2.7.4.6). Catalysed by nucleoside-diphosphate kinase: NME6 (105806206), 105809932, NME3 (105813089), NME7 (105821081), NME4 (105822611), 105824136, NME1 (105824146); adenylate/nucleoside-diphosphate kinase: AK9 (105815879).
(3) New starting compound: GDP => dGDP. dGDP + Thioredoxin disulfide + H2O <=> GDP + Thioredoxin (R02019, EC 1.17.4.1). Catalysed by ribonucleoside-diphosphate reductase subunit M1: RRM1; ribonucleoside-diphosphate reductase subunit M2: RRM2B, RRM2.
(4) dGDP <=> dGTP. ATP + dGDP <=> ADP + dGTP (R01857, EC 2.7.4.6). Catalysed by nucleoside-diphosphate kinase: NME6, 105809932, NME3, NME7, NME4, 105824136, NME1; adenylate/nucleoside-diphosphate kinase: AK9.
(5) New starting compound: CDP => dCDP. dCDP + Thioredoxin disulfide + H2O <=> Thioredoxin + CDP (R02024, EC 1.17.4.1). Catalysed by ribonucleoside-diphosphate reductase subunit M1: RRM1; ribonucleoside-diphosphate reductase subunit M2: RRM2B, RRM2.
(6) dCDP <=> dCTP. ATP + dCDP <=> ADP + dCTP (R02326, EC 2.7.4.6). Catalysed by nucleoside-diphosphate kinase: NME6, 105809932, NME3, NME7, NME4, 105824136, NME1; adenylate/nucleoside-diphosphate kinase: AK9.
(7) New starting compound: UDP <=> dUDP. dUDP + Thioredoxin disulfide + H2O <=> Thioredoxin + UDP (R02018, EC 1.17.4.1). Catalysed by ribonucleoside-diphosphate reductase subunit M1: RRM1; ribonucleoside-diphosphate reductase subunit M2: RRM2B, RRM2.
(8) dUDP <=> dUTP. ATP + dUDP <=> ADP + dUTP (R02331, EC 2.7.4.6). Catalysed by nucleoside-diphosphate kinase: NME6, 105809932, NME3, NME7, NME4, 105824136, NME1; adenylate/nucleoside-diphosphate kinase: AK9.

Reaction sequence 2
(1) AMP => IMP. AMP + H2O <=> IMP + Ammonia (R00181, EC 3.5.4.6). Catalysed by AMP deaminase: AMPD1 (105810587), AMPD2 (105813749), AMPD3 (105818288).
(2) IMP => Inosine. IMP + H2O <=> Inosine + Orthophosphate (R01126, EC 3.1.3.5). Catalysed by 5'-nucleotidase: NT5M (105808517), NT5C1A (105812291), NT5C1B (105817395), NT5DC4 (105820303), NT5C2 (105824321), NT5C (105824780); 5'-nucleotidase: NT5E (105805337).
(3) From the substrate of step 1: AMP => Adenosine. AMP + H2O <=> Adenosine + Orthophosphate (R00183, EC 3.1.3.5). Catalysed by 5'-nucleotidase: NT5M, NT5C1A, NT5C1B, NT5DC4, NT5C2, NT5C; 5'-nucleotidase: NT5E.
(4) Adenosine => Inosine. Adenosine + H2O <=> Inosine + Ammonia (R01560, EC 3.5.4.4). Catalysed by adenosine deaminase: ADA (105821268); purine-nucleoside/S-methyl-5'-thioadenosine phosphorylase / adenosine deaminase: LACC1 (105813530); adenosine deaminase CECR1: ADA2 (105815796).
(5) Inosine <=> Hypoxanthine. Inosine + Orthophosphate <=> Hypoxanthine + alpha-D-Ribose 1-phosphate (R01863, EC 2.4.2.1). Catalysed by purine-nucleoside phosphorylase: PNP (105814489); purine-nucleoside/S-methyl-5'-thioadenosine phosphorylase / adenosine deaminase: LACC1.
(6) Hypoxanthine => Xanthine. Hypoxanthine + NAD+ + H2O <=> Xanthine + NADH + H+ (R01768, EC 1.17.1.4). Catalysed by xanthine dehydrogenase/oxidase: XDH (105816951). Alternatively: Hypoxanthine + Oxygen + H2O <=> Xanthine + Hydrogen peroxide (R01769, EC 1.17.3.2). Catalysed by xanthine dehydrogenase/oxidase: XDH.
(7) Xanthine => Urate. Xanthine + NAD+ + H2O <=> Urate + NADH + H+ (R02103, EC 1.17.1.4). Catalysed by xanthine dehydrogenase/oxidase: XDH. Alternatively: Xanthine + H2O + Oxygen <=> Urate + Hydrogen peroxide (R02107, EC 1.17.3.2). Catalysed by xanthine dehydrogenase/oxidase: XDH.

Reaction sequence 3
(1) UDP <=> dUDP. Reaction R02018 (RRM1, RRM2B, RRM2), as in step 7 of reaction sequence 1.
(2) dUDP <=> dUTP. Reaction R02331 (NME6, 105809932, NME3, NME7, NME4, 105824136, NME1, AK9), as in step 8 of reaction sequence 1.
(3) dUTP => dUMP. dUTP + H2O <=> dUMP + Diphosphate (R02100, EC 3.6.1.23). Catalysed by dUTP diphosphatase: DUT (105814271), 105815478.
(4) dUMP => dTMP. dUMP + 5,10-Methylenetetrahydrofolate <=> Dihydrofolate + dTMP (R02101, EC 2.1.1.45). Catalysed by thymidylate synthase: TYMS (105816640).
(5) dTMP => dTDP. ATP + dTMP <=> ADP + dTDP (R02094, EC 2.7.4.9). Catalysed by dTMP kinase: DTYMK (105824493).
(6) dTDP <=> dTTP. ATP + dTDP <=> ADP + dTTP (R02093, EC 2.7.4.6). Catalysed by nucleoside-diphosphate kinase: NME6, 105809932, NME3, NME7, NME4, 105824136, NME1; adenylate/nucleoside-diphosphate kinase: AK9.

Reaction sequence 4
(1) IMP => N6-(1,2-Dicarboxyethyl)-AMP. GTP + IMP + L-Aspartate <=> GDP + Orthophosphate + N6-(1,2-Dicarboxyethyl)-AMP (R01135, EC 6.3.4.4). Catalysed by adenylosuccinate synthase: ADSS2 (105810400), ADSS1 (105812608).
(2) N6-(1,2-Dicarboxyethyl)-AMP => AMP. N6-(1,2-Dicarboxyethyl)-AMP <=> Fumarate + AMP (R01083, EC 4.3.2.2). Catalysed by adenylosuccinate lyase: ADSL (105805237).
(3) AMP <=> ADP. ATP + AMP <=> 2 ADP (R00127, EC 2.7.4.3). Catalysed by adenylate kinase: AK4 (105806375), AK8 (105806549), AK1 (105806602), AK2 (105808624), AK7 (105814957), AK5 (105823806); adenylate/nucleoside-diphosphate kinase: AK9. Alternatively: Nucleoside triphosphate + AMP <=> NDP + ADP (R00333, EC 2.7.4.10). Catalysed by nucleoside-triphosphate--adenylate kinase: AK3 (105817255).
(4) ADP <=> ATP. ATP + NDP <=> ADP + Nucleoside triphosphate (R00331, EC 2.7.4.6). Catalysed by nucleoside-diphosphate kinase: NME6, 105809932, NME3, NME7, NME4, 105824136, NME1; adenylate/nucleoside-diphosphate kinase: AK9.

Reaction sequence 5
(1) IMP => Xanthosine 5'-phosphate. IMP + NAD+ + H2O <=> Xanthosine 5'-phosphate + NADH + H+ (R01130, EC 1.1.1.205). Catalysed by IMP dehydrogenase: IMPDH2 (105818456), IMPDH1 (105826765).
(2) Xanthosine 5'-phosphate => GMP. ATP + Xanthosine 5'-phosphate + Ammonia <=> AMP + Diphosphate + GMP (R01230, EC 6.3.5.2). Catalysed by GMP synthase (glutamine-hydrolysing): GMPS (105809163). Alternatively: ATP + Xanthosine 5'-phosphate + L-Glutamine + H2O <=> AMP + Diphosphate + GMP + L-Glutamate (R01231, EC 6.3.5.2). Catalysed by GMP synthase (glutamine-hydrolysing): GMPS.
(3) GMP <=> GDP. ATP + GMP <=> ADP + GDP (R00332, EC 2.7.4.8). Catalysed by guanylate kinase: GUK1 (105808145).
(4) GDP <=> GTP. ATP + GDP <=> ADP + GTP (R00330, EC 2.7.4.6). Catalysed by nucleoside-diphosphate kinase: NME6, 105809932, NME3, NME7, NME4, 105824136, NME1; adenylate/nucleoside-diphosphate kinase: AK9.

Reaction sequence 6
(1) UMP <=> UDP. ATP + UMP <=> ADP + UDP (R00158, EC 2.7.4.14). Catalysed by UMP-CMP kinase: CMPK1 (105814131); UMP-CMP kinase 2, mitochondrial: CMPK2 (105806738).
(2) UDP <=> UTP. ATP + UDP <=> ADP + UTP (R00156, EC 2.7.4.6). Catalysed by nucleoside-diphosphate kinase: NME6, 105809932, NME3, NME7, NME4, 105824136, NME1; adenylate/nucleoside-diphosphate kinase: AK9.
(3) UTP => CTP. ATP + UTP + Ammonia <=> ADP + Orthophosphate + CTP (R00571, EC 6.3.4.2). Catalysed by CTP synthase: CTPS1 (105812340), CTPS2 (105820201). Alternatively: ATP + UTP + L-Glutamine + H2O <=> ADP + Orthophosphate + CTP + L-Glutamate (R00573, EC 6.3.4.2). Catalysed by CTP synthase: CTPS1, CTPS2.
(4) CTP <=> CDP. ATP + CDP <=> ADP + CTP (R00570, EC 2.7.4.6). Catalysed by nucleoside-diphosphate kinase: NME6, 105809932, NME3, NME7, NME4, 105824136, NME1; adenylate/nucleoside-diphosphate kinase: AK9.

Reaction sequence 7
(1) GMP => Guanosine. GMP + H2O <=> Guanosine + Orthophosphate (R01227, EC 3.1.3.5). Catalysed by 5'-nucleotidase: NT5M, NT5C1A, NT5C1B, NT5DC4, NT5C2, NT5C; 5'-nucleotidase: NT5E.
(2) Guanosine <=> Guanine. Guanosine + Orthophosphate <=> Guanine + alpha-D-Ribose 1-phosphate (R02147, EC 2.4.2.1). Catalysed by purine-nucleoside phosphorylase: PNP; purine-nucleoside/S-methyl-5'-thioadenosine phosphorylase / adenosine deaminase: LACC1.
(3) Guanine => Xanthine. Guanine + H2O <=> Xanthine + Ammonia (R01676, EC 3.5.4.3). Catalysed by guanine deaminase: GDA (105808066).
(4) Xanthine => Urate. Reaction R02103 (XDH), as in step 7 of reaction sequence 2. Alternatively: Reaction R02107 (XDH), as in step 7 of reaction sequence 2.

Further reactions
* ADP => AMP. ADP + H2O <=> AMP + Orthophosphate (R00122, EC 3.6.1.5). Catalysed by apyrase: ENTPD3 (105813661), ENTPD1 (105818463), ENTPD8 (105818725).
* Adenine <=> AMP. AMP + Diphosphate <=> Adenine + 5-Phospho-alpha-D-ribose 1-diphosphate (R00190, EC 2.4.2.7). Catalysed by adenine phosphoribosyltransferase: APRT (105821057).
* Hypoxanthine => IMP. IMP + Diphosphate <=> Hypoxanthine + 5-Phospho-alpha-D-ribose 1-diphosphate (R01132, EC 2.4.2.8). Catalysed by hypoxanthine phosphoribosyltransferase: HPRT1 (105817690).
* GDP => GMP. GDP + H2O <=> GMP + Orthophosphate (R00328, EC 3.6.1.5, 3.6.1.6). Catalysed by apyrase: ENTPD3, ENTPD1, ENTPD8; ectonucleoside triphosphate diphosphohydrolase 5/6: ENTPD6 (105818910), ENTPD5 (105819876); ectonucleoside triphosphate diphosphohydrolase 4: ENTPD4 (105825271).
* GMP => IMP. IMP + Ammonia + NADP+ <=> GMP + NADPH + H+ (R01134, EC 1.7.1.7). Catalysed by GMP reductase: GMPR (105809445), GMPR2 (105812729).
* Deoxyguanosine => dGMP. ATP + Deoxyguanosine <=> ADP + dGMP (R01967, EC 2.7.1.113). Catalysed by deoxycitidine/deoxyadenosine/deoxyguanosine kinase: DCK (105822802); deoxyguanosine kinase: DGUOK (105821501).
* dGMP => Deoxyguanosine. dGMP + H2O <=> Deoxyguanosine + Orthophosphate (R01968, EC 3.1.3.5, 3.1.3.89). Catalysed by 5'-nucleotidase: NT5M, NT5C1A, NT5C1B, NT5DC4, NT5C2, NT5C; 5'-deoxynucleotidase: HDDC2 (105823566); 5'-nucleotidase: NT5E.
* Deoxyguanosine <=> Guanine. Deoxyguanosine + Orthophosphate <=> Guanine + 2-Deoxy-D-ribose 1-phosphate (R01969, EC 2.4.2.1). Catalysed by purine-nucleoside phosphorylase: PNP.
* Guanine => GMP. GMP + Diphosphate <=> Guanine + 5-Phospho-alpha-D-ribose 1-diphosphate (R01229, EC 2.4.2.8). Catalysed by hypoxanthine phosphoribosyltransferase: HPRT1.
* dGMP <=> dGDP. ATP + dGMP <=> ADP + dGDP (R02090, EC 2.7.4.8). Catalysed by guanylate kinase: GUK1.
* CDP => CMP. CDP + H2O <=> CMP + Orthophosphate (R00514, EC 3.6.1.5). Catalysed by apyrase: ENTPD3, ENTPD1, ENTPD8.
* UMP => Uridine. UMP + H2O <=> Uridine + Orthophosphate (R00963, EC 3.1.3.5). Catalysed by 5'-nucleotidase: NT5M, NT5C1A, NT5C1B, NT5DC4, NT5C2, NT5C; 5'-nucleotidase: NT5E.
* Uridine => UMP. ATP + Uridine <=> ADP + UMP (R00964, EC 2.7.1.48). Catalysed by uridine kinase: UCK2 (105806454), UCK1 (105806585), UCKL1 (105818568).
* Uridine => UMP. GTP + Uridine <=> GDP + UMP (R00968, EC 2.7.1.48). Catalysed by uridine kinase: UCK2, UCK1, UCKL1.
* Uridine <=> Uracil. Uridine + Orthophosphate <=> Uracil + alpha-D-Ribose 1-phosphate (R01876, EC 2.4.2.3). Catalysed by uridine phosphorylase: UPP2 (105807386), UPP1 (105812505).
* CMP => Cytidine. CMP + H2O <=> Cytidine + Orthophosphate (R00511, EC 3.1.3.5, 3.1.3.91). Catalysed by 5'-nucleotidase: NT5M, NT5C1A, NT5C1B, NT5DC4, NT5C2, NT5C; 5'-nucleotidase: NT5E; 7-methylguanosine nucleotidase: NT5C3A (105805805), NT5C3B (105820254).
* Cytidine => CMP. ATP + Cytidine <=> ADP + CMP (R00513, EC 2.7.1.48). Catalysed by uridine kinase: UCK2, UCK1, UCKL1.
* CMP <=> CDP. ATP + CMP <=> ADP + CDP (R00512, EC 2.7.4.14). Catalysed by UMP-CMP kinase: CMPK1; UMP-CMP kinase 2, mitochondrial: CMPK2.
* Cytidine => CMP. GTP + Cytidine <=> GDP + CMP (R00517, EC 2.7.1.48). Catalysed by uridine kinase: UCK2, UCK1, UCKL1.
* Cytidine => Uridine. Cytidine + H2O <=> Uridine + Ammonia (R01878, EC 3.5.4.5). Catalysed by cytidine deaminase: CDA (105822309).
* dCTP => dCMP. dCTP + H2O <=> dCMP + Diphosphate (R01668, EC 3.6.1.12). Catalysed by dCTP diphosphatase: DCTPP1 (105823146).
* dCMP => dUMP. dCMP + H2O <=> dUMP + Ammonia (R01663, EC 3.5.4.12). Catalysed by dCMP deaminase: DCTD (105820895).
* dUMP => dUDP. ATP + dUMP <=> ADP + dUDP (R02098, EC 2.7.4.9). Catalysed by dTMP kinase: DTYMK.
* dUMP => Deoxyuridine. dUMP + H2O <=> Deoxyuridine + Orthophosphate (R02102, EC 3.1.3.5, 3.1.3.89). Catalysed by 5'-nucleotidase: NT5M, NT5C1A, NT5C1B, NT5DC4, NT5C2, NT5C; 5'-deoxynucleotidase: HDDC2; 5'-nucleotidase: NT5E.
* Deoxyuridine => dUMP. ATP + Deoxyuridine <=> ADP + dUMP (R02099, EC 2.7.1.21). Catalysed by thymidine kinase: TK2 (105823415), TK1 (105824004).
* dCMP => Deoxycytidine. dCMP + H2O <=> Deoxycytidine + Orthophosphate (R01664, EC 3.1.3.5, 3.1.3.89). Catalysed by 5'-nucleotidase: NT5M, NT5C1A, NT5C1B, NT5DC4, NT5C2, NT5C; 5'-deoxynucleotidase: HDDC2; 5'-nucleotidase: NT5E.
* Deoxycytidine => dCMP. ATP + Deoxycytidine <=> ADP + dCMP (R01666, EC 2.7.1.74). Catalysed by deoxycitidine/deoxyadenosine/deoxyguanosine kinase: DCK.
* dCMP <=> dCDP. ATP + dCMP <=> ADP + dCDP (R01665, EC 2.7.4.14). Catalysed by UMP-CMP kinase: CMPK1; UMP-CMP kinase 2, mitochondrial: CMPK2.
* Deoxycytidine => Deoxyuridine. Deoxycytidine + H2O <=> Deoxyuridine + Ammonia (R02485, EC 3.5.4.5). Catalysed by cytidine deaminase: CDA.
* dTMP => Thymidine. dTMP + H2O <=> Thymidine + Orthophosphate (R01569, EC 3.1.3.5, 3.1.3.89). Catalysed by 5'-nucleotidase: NT5M, NT5C1A, NT5C1B, NT5DC4, NT5C2, NT5C; 5'-deoxynucleotidase: HDDC2; 5'-nucleotidase: NT5E.
* Thymidine => dTMP. ATP + Thymidine <=> ADP + dTMP (R01567, EC 2.7.1.21). Catalysed by thymidine kinase: TK2, TK1.
* Thymidine <=> Thymine. Thymidine + Orthophosphate <=> Thymine + 2-Deoxy-D-ribose 1-phosphate (R01570, EC 2.4.2.4). Catalysed by thymidine phosphorylase: TYMP (105813932).
* dTDP => dTMP. dTDP + H2O <=> dTMP + Orthophosphate (R02092, EC 3.6.1.5). Catalysed by apyrase: ENTPD3, ENTPD1, ENTPD8.
* dTTP => dTDP. dTTP + H2O <=> dTDP + Orthophosphate (R02095, EC 3.6.1.5). Catalysed by apyrase: ENTPD3, ENTPD1, ENTPD8.
* dTTP => dTMP. dTTP + H2O <=> dTMP + Diphosphate (R11323, EC 3.6.1.9, 3.6.1.-). Catalysed by ectonucleotide pyrophosphatase/phosphodiesterase family member 1/3: ENPP3 (105827150), ENPP1 (105827204); putative bifunctional nucleoside triphosphate pyrophosphatase / methyltransferase: ASMTL (105820354).
* Adenosine <=> Adenine. Adenosine + Orthophosphate <=> Adenine + alpha-D-Ribose 1-phosphate (R01561, EC 2.4.2.1). Catalysed by purine-nucleoside phosphorylase: PNP; purine-nucleoside/S-methyl-5'-thioadenosine phosphorylase / adenosine deaminase: LACC1.
* Xanthine => Xanthosine 5'-phosphate. Xanthosine 5'-phosphate + Diphosphate <=> Xanthine + 5-Phospho-alpha-D-ribose 1-diphosphate (R02142, EC 2.4.2.8). Catalysed by hypoxanthine phosphoribosyltransferase: HPRT1.
* Xanthosine 5'-phosphate => Xanthosine. Xanthosine 5'-phosphate + H2O <=> Xanthosine + Orthophosphate (R02719, EC 3.1.3.5). Catalysed by 5'-nucleotidase: NT5M, NT5C1A, NT5C1B, NT5DC4, NT5C2, NT5C; 5'-nucleotidase: NT5E.
* Xanthosine <=> Xanthine. Xanthosine + Orthophosphate <=> Xanthine + alpha-D-Ribose 1-phosphate (R02297, EC 2.4.2.1). Catalysed by purine-nucleoside phosphorylase: PNP.
* ATP => ADP. ATP + H2O <=> ADP + Orthophosphate (R00086, EC 3.6.1.15, 3.6.1.5, 3.6.1.-). Catalysed by adenosinetriphosphatase: ENTPD2 (105818676); apyrase: ENTPD3, ENTPD1, ENTPD8; nucleoside-triphosphatase: NTPCR (105823088).
* ATP => AMP. ATP + H2O <=> AMP + Diphosphate (R00087, EC 3.6.1.9). Catalysed by ectonucleotide pyrophosphatase/phosphodiesterase family member 1/3: ENPP3, ENPP1.
* GTP => GDP. GTP + H2O <=> GDP + Orthophosphate (R00335, EC 3.6.1.5). Catalysed by apyrase: ENTPD3, ENTPD1, ENTPD8.
* GTP => GMP. GTP + H2O <=> GMP + Diphosphate (R00426, EC 3.6.1.9). Catalysed by ectonucleotide pyrophosphatase/phosphodiesterase family member 1/3: ENPP3, ENPP1.
* UTP => UDP. UTP + H2O <=> UDP + Orthophosphate (R00159, EC 3.6.1.5). Catalysed by apyrase: ENTPD3, ENTPD1, ENTPD8.
* UTP => UMP. UTP + H2O <=> UMP + Diphosphate (R00662, EC 3.6.1.9, 3.6.1.-). Catalysed by ectonucleotide pyrophosphatase/phosphodiesterase family member 1/3: ENPP3, ENPP1; putative bifunctional nucleoside triphosphate pyrophosphatase / methyltransferase: ASMTL.
* CTP => CMP. CTP + H2O <=> CMP + Diphosphate (R00515, EC 3.6.1.9, 3.6.1.-). Catalysed by ectonucleotide pyrophosphatase/phosphodiesterase family member 1/3: ENPP3, ENPP1; putative bifunctional nucleoside triphosphate pyrophosphatase / methyltransferase: ASMTL.
* CTP => CDP. CTP + H2O <=> CDP + Orthophosphate (R00569, EC 3.6.1.5). Catalysed by apyrase: ENTPD3, ENTPD1, ENTPD8.
* XTP => Xanthosine 5'-phosphate. XTP + H2O <=> Xanthosine 5'-phosphate + Diphosphate (R02720, EC 3.6.1.66). Catalysed by XTP/dITP diphosphohydrolase: ITPA (105806215).
* dIDP <=> dITP. ATP + dIDP <=> ADP + dITP (R03530, EC 2.7.4.6). Catalysed by nucleoside-diphosphate kinase: NME6, 105809932, NME3, NME7, NME4, 105824136, NME1; adenylate/nucleoside-diphosphate kinase: AK9.
* dITP => 2'-Deoxyinosine 5'-phosphate. dITP + H2O <=> 2'-Deoxyinosine 5'-phosphate + Diphosphate (R03531, EC 3.6.1.66). Catalysed by XTP/dITP diphosphohydrolase: ITPA.
* 2'-Deoxyinosine 5'-phosphate => Deoxyinosine. 2'-Deoxyinosine 5'-phosphate + H2O <=> Deoxyinosine + Orthophosphate (R12958, EC 3.1.3.5, 3.1.3.89). Catalysed by 5'-nucleotidase: NT5M, NT5C1A, NT5C1B, NT5DC4, NT5C2, NT5C; 5'-deoxynucleotidase: HDDC2; 5'-nucleotidase: NT5E.
* Deoxyinosine <=> Hypoxanthine. Deoxyinosine + Orthophosphate <=> Hypoxanthine + 2-Deoxy-D-ribose 1-phosphate (R02748, EC 2.4.2.1). Catalysed by purine-nucleoside phosphorylase: PNP.
* dIDP => 2'-Deoxyinosine 5'-phosphate. dIDP + H2O <=> 2'-Deoxyinosine 5'-phosphate + Orthophosphate (R10235, EC 3.6.1.64). Catalysed by U8 snoRNA-decapping enzyme: 105825726, 105826030.
* ITP => IDP. ITP + H2O <=> IDP + Orthophosphate (R00719, EC 3.6.1.5). Catalysed by apyrase: ENTPD3, ENTPD1, ENTPD8.
* IDP <=> ITP. ATP + IDP <=> ADP + ITP (R00722, EC 2.7.4.6). Catalysed by nucleoside-diphosphate kinase: NME6, 105809932, NME3, NME7, NME4, 105824136, NME1; adenylate/nucleoside-diphosphate kinase: AK9.
* IDP => IMP. IDP + H2O <=> IMP + Orthophosphate (R00961, EC 3.6.1.5, 3.6.1.6, 3.6.1.64). Catalysed by apyrase: ENTPD3, ENTPD1, ENTPD8; ectonucleoside triphosphate diphosphohydrolase 5/6: ENTPD6, ENTPD5; ectonucleoside triphosphate diphosphohydrolase 4: ENTPD4; U8 snoRNA-decapping enzyme: 105825726, 105826030.
* dAMP <=> dADP. ATP + dAMP <=> ADP + dADP (R01547, EC 2.7.4.3). Catalysed by adenylate kinase: AK4, AK8, AK1, AK2, AK7, AK5; adenylate/nucleoside-diphosphate kinase: AK9.
* dAMP => Deoxyadenosine. dAMP + H2O <=> Deoxyadenosine + Orthophosphate (R02088, EC 3.1.3.5, 3.1.3.89). Catalysed by 5'-nucleotidase: NT5M, NT5C1A, NT5C1B, NT5DC4, NT5C2, NT5C; 5'-deoxynucleotidase: HDDC2; 5'-nucleotidase: NT5E.
* Deoxyadenosine => dAMP. ATP + Deoxyadenosine <=> ADP + dAMP (R02089, EC 2.7.1.76). Catalysed by deoxycitidine/deoxyadenosine/deoxyguanosine kinase: DCK.
* Deoxyadenosine => Deoxyinosine. Deoxyadenosine + H2O <=> Deoxyinosine + Ammonia (R02556, EC 3.5.4.4). Catalysed by adenosine deaminase: ADA; adenosine deaminase CECR1: ADA2.
* Deoxyadenosine <=> Adenine. Deoxyadenosine + Orthophosphate <=> Adenine + 2-Deoxy-D-ribose 1-phosphate (R02557, EC 2.4.2.1). Catalysed by purine-nucleoside phosphorylase: PNP.

The pathway described above: Nucleotide metabolism - Propithecus coquereli (Coquerel's sifaka)
KEGG pathway pcoq01232
Class: Pathway map

Modules complete in this genome
* Adenine ribonucleotide biosynthesis, IMP => ADP,ATP (M00049)
* Guanine ribonucleotide biosynthesis, IMP => GDP,GTP (M00050)
* Pyrimidine ribonucleotide biosynthesis, UMP => UDP/UTP,CDP/CTP (M00052)
* Deoxyribonucleotide biosynthesis, ADP/GDP/CDP/UDP => dATP/dGTP/dCTP/dUTP (M00053)
* Pyrimidine deoxyribonucleotide biosynthesis, UDP => dTTP (M00938)
* Guanine ribonucleotide degradation, GMP => Urate (M00959)
* Adenine ribonucleotide degradation, AMP => Urate (M00958)
